Glycine, serine and threonine metabolism in Erysipelothrix rhusiopathiae (strain Fujisawa)
Subsystem of Path2Models BMID000000140695, a genome-scale metabolic model of Erysipelothrix rhusiopathiae (strain Fujisawa). It holds 6 reactions and 7 genes.
The model assigns no subsystems; reactions are grouped by the KEGG pathway of their KEGG reaction, so a group may be only a fragment of its pathway. Arrows are two-way because the pipeline did not curate directions.

1. 2-Phospho-D-glycerate 2,3-phosphomutase (MNXR4195_i), EC 5.4.2.1, 5.4.2.4
   3-phospho-D-glycerate <=> 2-phospho-D-glycerate  (intracellular)
   Genes: ERH_RS01280 or ERH_RS02265 or gpmA
   KEGG R01518

2. L-serine ammonia-lyase (MNXR4812_i), EC 4.2.1.13, 4.3.1.15, 4.3.1.17, 4.3.1.19
   NH4(+) + pyruvate <=> L-serine  (intracellular)
   Genes: sdaAA or sdaAB
   KEGG R00220

3. 5,10-Methylenetetrahydrofolate:glycine hydroxymethyltransferase (MNXR2619_i), EC 2.1.2.1
   (6R)-5,10-methylenetetrahydrofolate + H2O + glycine <=> L-serine + (6S)-5,6,7,8-tetrahydrofolate  (intracellular)
   Genes: glyA
   KEGG R00945

4. L-Serine:glyoxylate aminotransferase (MNXR5465_i), EC 2.6.1.45
   L-serine + glyoxylate <=> glycine + 3-hydroxypyruvate  (intracellular)
   Genes: glyA
   KEGG R00588

5. S-aminomethyldihydrolipoylprotein:(6S)-tetrahydrofolate aminomethyltransferase (ammonia-forming) (MNXR55550_i), EC 2.1.2.10
   NH4(+) + dihydrolipoylprotein + (6R)-5,10-methylenetetrahydrofolate <=> (6S)-5,6,7,8-tetrahydrofolate + S(8)-aminomethyldihydrolipoylprotein  (intracellular)
   Genes: glyA
   KEGG R04125

6. dihydrolipoylprotein:NAD+ oxidoreductase (MNXR2572_i), EC 1.8.1.4
   H(+) + NADH(2-) + lipoylprotein <=> dihydrolipoylprotein + NAD(+)  (intracellular)
   Genes: lpdA
   KEGG R03815

Genes: ERH_RS01280, ERH_RS02265, gpmA, glyA, sdaAA, sdaAB, lpdA